Pathway: Fatty acid biosynthesis - Limnohabitans sp. DCL3
KEGG pathway lik00061
Organism: Limnohabitans sp. DCL3 (Prokaryotes > Bacteria > Betaproteobacteria > Limnohabitans)
Genes are placed on KEGG's reference pathway by orthology. The organism may not use every step.
Only part of this genome's gene assignments is listed here.
Class: Metabolism > Lipid metabolism

Reactions:
Acetyl-[acyl-carrier protein] + Malonyl-[acyl-carrier protein] => Acetoacetyl-[acp]. Acetyl-[acyl-carrier protein] + Malonyl-[acyl-carrier protein] <=> Acetoacetyl-[acp] + CO2 + Acyl-carrier protein (R04355, EC 2.3.1.179). Catalysed by 3-oxoacyl-[acyl-carrier-protein] synthase II: fabF (ACHEXK_03330).
But-2-enoyl-[acyl-carrier protein] <=> Butyryl-[acp]. Butyryl-[acp] + NAD+ <=> But-2-enoyl-[acyl-carrier protein] + NADH + H+ (R04429, EC 1.3.1.9). Catalysed by enoyl-[acyl-carrier protein] reductase I: fabI (ACHEXK_06130).
But-2-enoyl-[acyl-carrier protein] <=> Butyryl-[acp]. Butyryl-[acp] + NADP+ <=> But-2-enoyl-[acyl-carrier protein] + NADPH + H+ (R04430, EC 1.3.1.10). Catalysed by enoyl-[acyl-carrier protein] reductase I: fabI.
Butyryl-[acp] + Malonyl-[acyl-carrier protein] => 3-Oxohexanoyl-[acp]. Butyryl-[acp] + Malonyl-[acyl-carrier protein] <=> 3-Oxohexanoyl-[acp] + CO2 + Acyl-carrier protein (R04952, EC 2.3.1.179). Catalysed by 3-oxoacyl-[acyl-carrier-protein] synthase II: fabF.
trans-Hex-2-enoyl-[acp] <=> Hexanoyl-[acp]. Hexanoyl-[acp] + NAD+ <=> trans-Hex-2-enoyl-[acp] + NADH + H+ (R04955, EC 1.3.1.9). Catalysed by enoyl-[acyl-carrier protein] reductase I: fabI.
trans-Hex-2-enoyl-[acp] <=> Hexanoyl-[acp]. Hexanoyl-[acp] + NADP+ <=> trans-Hex-2-enoyl-[acp] + NADPH + H+ (R04956, EC 1.3.1.10). Catalysed by enoyl-[acyl-carrier protein] reductase I: fabI.
Hexanoyl-[acp] + Malonyl-[acyl-carrier protein] => 3-Oxooctanoyl-[acp]. Hexanoyl-[acp] + Malonyl-[acyl-carrier protein] <=> 3-Oxooctanoyl-[acp] + CO2 + Acyl-carrier protein (R04957, EC 2.3.1.179). Catalysed by 3-oxoacyl-[acyl-carrier-protein] synthase II: fabF.
trans-Oct-2-enoyl-[acp] <=> Octanoyl-[acp]. Octanoyl-[acp] + NAD+ <=> trans-Oct-2-enoyl-[acp] + NADH + H+ (R04958, EC 1.3.1.9). Catalysed by enoyl-[acyl-carrier protein] reductase I: fabI.
trans-Oct-2-enoyl-[acp] <=> Octanoyl-[acp]. Octanoyl-[acp] + NADP+ <=> trans-Oct-2-enoyl-[acp] + NADPH + H+ (R04959, EC 1.3.1.10). Catalysed by enoyl-[acyl-carrier protein] reductase I: fabI.
Octanoyl-[acp] + Malonyl-[acyl-carrier protein] => 3-Oxodecanoyl-[acp]. Octanoyl-[acp] + Malonyl-[acyl-carrier protein] <=> 3-Oxodecanoyl-[acp] + CO2 + Acyl-carrier protein (R04960, EC 2.3.1.179). Catalysed by 3-oxoacyl-[acyl-carrier-protein] synthase II: fabF.
trans-Dec-2-enoyl-[acp] <=> Decanoyl-[acp]. Decanoyl-[acp] + NAD+ <=> trans-Dec-2-enoyl-[acp] + NADH + H+ (R04961, EC 1.3.1.9). Catalysed by enoyl-[acyl-carrier protein] reductase I: fabI.
trans-Dec-2-enoyl-[acp] <=> Decanoyl-[acp]. Decanoyl-[acp] + NADP+ <=> trans-Dec-2-enoyl-[acp] + NADPH + H+ (R04962, EC 1.3.1.10). Catalysed by enoyl-[acyl-carrier protein] reductase I: fabI.
Decanoyl-[acp] + Malonyl-[acyl-carrier protein] => 3-Oxododecanoyl-[acp]. Decanoyl-[acp] + Malonyl-[acyl-carrier protein] <=> 3-Oxododecanoyl-[acp] + CO2 + Acyl-carrier protein (R04963, EC 2.3.1.179). Catalysed by 3-oxoacyl-[acyl-carrier-protein] synthase II: fabF.
trans-Dodec-2-enoyl-[acp] <=> Dodecanoyl-[acyl-carrier protein]. Dodecanoyl-[acyl-carrier protein] + NAD+ <=> trans-Dodec-2-enoyl-[acp] + NADH + H+ (R04724, EC 1.3.1.9). Catalysed by enoyl-[acyl-carrier protein] reductase I: fabI.
trans-Dodec-2-enoyl-[acp] <=> Dodecanoyl-[acyl-carrier protein]. Dodecanoyl-[acyl-carrier protein] + NADP+ <=> trans-Dodec-2-enoyl-[acp] + NADPH + H+ (R04725, EC 1.3.1.10). Catalysed by enoyl-[acyl-carrier protein] reductase I: fabI.
Dodecanoyl-[acyl-carrier protein] + Malonyl-[acyl-carrier protein] => 3-Oxotetradecanoyl-[acp]. Dodecanoyl-[acyl-carrier protein] + Malonyl-[acyl-carrier protein] <=> 3-Oxotetradecanoyl-[acp] + CO2 + Acyl-carrier protein (R04726, EC 2.3.1.179). Catalysed by 3-oxoacyl-[acyl-carrier-protein] synthase II: fabF.
trans-Tetradec-2-enoyl-[acp] <=> Tetradecanoyl-[acp]. Tetradecanoyl-[acp] + NAD+ <=> trans-Tetradec-2-enoyl-[acp] + NADH + H+ (R04966, EC 1.3.1.9). Catalysed by enoyl-[acyl-carrier protein] reductase I: fabI.
trans-Tetradec-2-enoyl-[acp] <=> Tetradecanoyl-[acp]. Tetradecanoyl-[acp] + NADP+ <=> trans-Tetradec-2-enoyl-[acp] + NADPH + H+ (R04967, EC 1.3.1.10). Catalysed by enoyl-[acyl-carrier protein] reductase I: fabI.
Tetradecanoyl-[acp] + Malonyl-[acyl-carrier protein] => 3-Oxohexadecanoyl-[acp]. Tetradecanoyl-[acp] + Malonyl-[acyl-carrier protein] <=> 3-Oxohexadecanoyl-[acp] + CO2 + Acyl-carrier protein (R04968, EC 2.3.1.179). Catalysed by 3-oxoacyl-[acyl-carrier-protein] synthase II: fabF.
trans-Hexadec-2-enoyl-[acp] <=> Hexadecanoyl-[acp]. Hexadecanoyl-[acp] + NAD+ <=> trans-Hexadec-2-enoyl-[acp] + NADH + H+ (R04969, EC 1.3.1.9). Catalysed by enoyl-[acyl-carrier protein] reductase I: fabI.
trans-Hexadec-2-enoyl-[acp] <=> Hexadecanoyl-[acp]. Hexadecanoyl-[acp] + NADP+ <=> trans-Hexadec-2-enoyl-[acp] + NADPH + H+ (R04970, EC 1.3.1.10). Catalysed by enoyl-[acyl-carrier protein] reductase I: fabI.
Acetyl-CoA <=> Malonyl-CoA. ATP + Acetyl-CoA + HCO3- <=> ADP + Orthophosphate + Malonyl-CoA (R00742, EC 6.4.1.2). Catalysed by acetyl-CoA carboxylase, biotin carboxylase subunit: accC (ACHEXK_01715); acetyl-CoA carboxylase carboxyl transferase subunit beta: accD (ACHEXK_03400).
Acyl-[acyl-carrier protein] + Malonyl-[acyl-carrier protein] => 3-Oxoacyl-[acyl-carrier protein]. Acyl-[acyl-carrier protein] + Malonyl-[acyl-carrier protein] <=> 3-Oxoacyl-[acyl-carrier protein] + CO2 + Acyl-carrier protein (R02768, EC 2.3.1.179). Catalysed by 3-oxoacyl-[acyl-carrier-protein] synthase II: fabF.
trans-2,3-Dehydroacyl-[acyl-carrier protein] <=> Acyl-[acyl-carrier protein]. Acyl-[acyl-carrier protein] + NAD+ <=> trans-2,3-Dehydroacyl-[acyl-carrier protein] + NADH + H+ (R01403, EC 1.3.1.9). Catalysed by enoyl-[acyl-carrier protein] reductase I: fabI.
trans-2,3-Dehydroacyl-[acyl-carrier protein] <=> Acyl-[acyl-carrier protein]. Acyl-[acyl-carrier protein] + NADP+ <=> trans-2,3-Dehydroacyl-[acyl-carrier protein] + NADPH + H+ (R01404, EC 1.3.1.10). Catalysed by enoyl-[acyl-carrier protein] reductase I: fabI.
Hexadecanoyl-[acp] + Malonyl-[acyl-carrier protein] => 3-Oxostearoyl-[acp]. Hexadecanoyl-[acp] + Malonyl-[acyl-carrier protein] <=> 3-Oxostearoyl-[acp] + Acyl-carrier protein + CO2 (R07762, EC 2.3.1.179). Catalysed by 3-oxoacyl-[acyl-carrier-protein] synthase II: fabF.
(2E)-Octadecenoyl-[acp] <=> Octadecanoyl-[acyl-carrier protein]. (2E)-Octadecenoyl-[acp] + NADH + H+ <=> Octadecanoyl-[acyl-carrier protein] + NAD+ (R07765, EC 1.3.1.9). Catalysed by enoyl-[acyl-carrier protein] reductase I: fabI.
